One subsystem of Gut microbiome atlas model msp_0243, a genome-scale metabolic model of [Clostridium] sp. CAG:253 (metagenomic species pangenome msp_0243): 14 reactions.
The model file names no subsystems; reactions are grouped by the subsystem or pathway that their identifiers have in BiGG, VMH, KEGG or MetaCyc, so a group may be only a fragment of its pathway.

1. 5'-deoxy-5-fluorocytidine aminohydrolase, EC 3.5.4.5
   NH3 + Doxifluridine → H2O + H+ + 5'-Deoxy-5-fluorocytidine  (cytosol)

2. 5,6-dihydro-5-fluorouracil amidohydrolase, EC 3.5.2.2
   H2O + 5-Fluorodihydrouracil → H+ + 2-Fluoro-3-ureidopropionic acid  (cytosol)

3. alpha-fluoro-beta-ureidopropionic acid amidohydrolase, EC 3.5.1.6
   H2O + 2 H+ + 2-Fluoro-3-ureidopropionic acid → CO2 + NH3 + alpha-Fluoro-beta-alanine  (cytosol)

4. 5-fluorouridine:phosphate alpha-D-ribosyltransferase, EC 2.4.2.3
   Ribose 1-phosphate + 5-FU ⇌ Phosphate + H+ + 5-Fluorouridine  (cytosol)

5. ATP:5-fluorouridine 5'-phosphotransferase, EC 2.7.1.48
   ATP + 5-Fluorouridine ⇌ ADP + 5-Fluorouridine monophosphate  (cytosol)

6. 5-fluorouridine monophosphate:diphosphate, EC 2.4.2.10
   PRPP + 5-FU → PPi + 5-Fluorouridine monophosphate  (cytosol)

7. ATP:5-fluorodeoxyuridine 5'-phosphotransferase, EC 2.7.1.21
   ATP + Floxuridine → ADP + 5-Fluorodeoxyuridine monophosphate  (cytosol)

8. 6-mercaptopurin:oxygen oxidoreductase, EC 1.17.3.2
   2 H2O + 2 O2 + Mercaptopurine → 2 H2O2 + 6-Thiourate  (cytosol)

9. 6-thioinosine 5'-monophosphate:diphosphate, EC 2.4.2.8
   PRPP + Mercaptopurine ⇌ PPi + 6-Thioinosine 5'-monophosphate  (cytosol)

10. 6-thioinosine 5'-monophosphate:NAD+ oxidoreductase, EC 1.1.1.205
   H2O + NAD + 6-Thioinosine 5'-monophosphate ⇌ NADH + H+ + 6-Thioxanthine 5'-monophosphate  (cytosol)

11. 6-methylthiopurine 5'-monophosphate ribonucleotide:diphosphate, EC 2.4.2.8
   PRPP + 6-Methylmercaptopurine → PPi + 6-Methylthioinosine-5'-monophosphate  (cytosol)

12. 6-thioguanosine monophosphate:diphosphate, EC 2.4.2.8
   PRPP + Thioguanine ⇌ PPi + 6-Thioguanosine monophosphate  (cytosol)

13. 6-thioxanthine 5'-monophosphate:L-glutamine amido-ligase, EC 6.3.5.2
   PPi + AMP + L-Glutamate + H+ + 6-Thioguanosine monophosphate → H2O + ATP + L-Glutamine + 6-Thioxanthine 5'-monophosphate  (cytosol)

14. SN38 glucuronide glucuronosohydrolase, EC 3.2.1.31
   H2O + SN-38G → Glucuronate + SN-38  (cytosol)

Subsystem: Drug metabolism - other enzymes